Unassigned in Bacteroides cellulosilyticus CL02T12C19
Subsystem of AGORA2 Bacteroides cellulosilyticus CL02T12C19, a genome-scale metabolic model of Bacteroides cellulosilyticus CL02T12C19, version 2.01. It holds 4 reactions and 10 genes.

reaction | equation | compartment | EC | gene rule | PMID
OAADC: Oxaloacetate Decarboxylase | H+ + Oxaloacetate => CO2 + Pyruvate | cytosol | 1.1.1.38, 1.1.1.40, 4.1.1.-, 4.1.1.3 | HMPREF1062_RS14075 or (HMPREF1062_RS14080 or HMPREF1062_RS17050) or (HMPREF1062_RS25800 or HMPREF1062_RS14085) | -
r0339: ATP:(R)-Glycerate 3-Phosphotransferase Ec:2.7.1.31 | ATP + D-glycerate => 3-Phospho-D-glycerate + ADP + H+ | cytosol | 2.7.1.31 | (HMPREF1062_RS17185 or WP_007217915.1) or (HMPREF1062_RS06685 or HMPREF1062_RS03970) | -
r0422: Isocitrate:NADP+ Oxidoreductase (Decarboxylating) Ec:1.1.1.42 | Isocitrate + NADP+ <=> oxalatosuccinate(3-) + H+ + NADPH | cytosol | 1.1.1.42 | HMPREF1062_RS24315 | -
r0082: Oxalosuccinate:NADP+ Oxidoreductase (Decarboxylating) Ec:1.1.1.42 | oxalatosuccinate(3-) + H+ => 2-Oxoglutarate + CO2 | cytosol | 1.1.1.42 | HMPREF1062_RS24315 | -